EMBL GEMs Rhodopseudomonas palustris BisB18: Pyrimidine catabolism
Organism: Rhodopseudomonas palustris BisB18
3 reactions and 1 gene.
The model file names no subsystems; reactions are grouped by the subsystem or pathway that their identifiers have in BiGG, VMH, KEGG or MetaCyc, so a group may be only a fragment of its pathway.

1. Dihydropyrimidinase (5,6-dihydrouracil), EC 3.5.2.2
   5,6-dihydrouracil + H2O => H+ + N-Carbamoyl-beta-alanine  (cytosol)

2. B-ureidopropionase, EC 3.5.1.6
   2 H+ + H2O + N-Carbamoyl-beta-alanine => Beta-Alanine + CO2 + Ammonium  (cytosol)
   Genes: WP_041802589.1

3. Dihydrouracil dehydrogenase (NADP), EC 1.3.1.2
   5,6-dihydrouracil + Nicotinamide adenine dinucleotide phosphate <=> H+ + Nicotinamide adenine dinucleotide phosphate - reduced + Uracil  (cytosol)